D-glucosaminate degradation in Phenylobacterium zucineum
Subsystem of Phenylobacterium-zucineum (paromita98/RECONSTRUCTION-OF-GENOME-SCALE-METABOLIC-MODEL), a genome-scale metabolic model of Phenylobacterium zucineum. It holds 3 reactions and 1 gene.

1. 2-dehydro-3-deoxy-D-galactonate-6-phosphate D-glyceraldehyde-3-phosphate-lyase (pyruvate-forming) (rxn00783_c0), EC 4.1.2.55, 4.1.2.14
   2-Dehydro-3-deoxy-D-galactonate 6-phosphate ⇌ Pyruvate + Glyceraldehyde3-phosphate  (cytosol)
   Genes: NC_011144_1_3684055_3683492

2. 2-dehydro-3-deoxy-D-gluconate-6-phosphate D-glyceraldehyde-3-phosphate-lyase (rxn03884_c0), EC 4.1.2.55, 4.1.2.14
   2-Keto-3-deoxy-6-phosphogluconate ⇌ Pyruvate + Glyceraldehyde3-phosphate  (cytosol)
   Genes: NC_011144_1_3684055_3683492

3. D-4-Hydroxy-2-oxoglutarate glyoxylate-lyase (rxn15044_c0), EC 4.1.2.55, 4.1.2.14
   (2R)-2-hydroxy-4-oxopentanedioate ⇌ Pyruvate + Glyoxalate  (cytosol)
   Genes: NC_011144_1_3684055_3683492